Phosphatidylethanolamine Biosynthesis PE(16:0/22:6(4Z,7Z,10Z,13Z,16Z,19Z)) (SMP0087587, PW088606)

Organism: Rattus norvegicus
Category: Metabolite Pathway / Metabolic
Propagated by homology from PW016041

Description
Phosphatidylethanolamines (PE) are a class of phospholipids that incorporate a phosphoric acid headgroup into a diacylglycerol backbone. They are the second most abundant phospholipid in eukaryotic cell membranes, and contrary to phosphatidylcholine, it is concentrated with phosphatidylserine in the cell membrane's inner leaflet. In the visualization, all enzymes that are dark green in colour are membrane-localized. The first pathway synthesizes phosphatidylethanolamine from ethanolamine via the Kennedy pathway. First, the cytosol-localized enzyme choline/ethanolamine kinase catalyzes the conversion of choline into phosphocholine. Second, choline-phosphate cytidylyltransferase, localized to the endoplasmic reticulum membrane, catalyzes the conversion of phosphocholine to CDP-choline. Last, choline/ethanolaminephosphotransferase catalyzes phosphatidylcholine biosynthesis from CDP-choline. It requires either magnesium or manganese ions as cofactors. Phosphatidylethanolamine is also synthesized from phosphatidylserine at the mitochondrial inner membrane by phosphatidylserine decarboxylase. Phosphatidylserine, itself, is synthesized using a base-exchange reaction with phosphatidylcholine. This reaction is catalyzed by phosphatidylserine synthase which is located in the endoplasmic reticulum membrane.

Reactions and transport
1. L-Serine + PC(16:0/22:6(4Z,7Z,10Z,13Z,16Z,19Z)) => Choline + PS(16:0/22:6(4Z,7Z,10Z,13Z,16Z,19Z)); enzyme: Phosphatidylserine synthase 1 (Ptdss1); EC 2.7.8.-
2. Transport: PS(16:0/22:6(4Z,7Z,10Z,13Z,16Z,19Z)) [Endoplasmic Reticulum Membrane] => PS(16:0/22:6(4Z,7Z,10Z,13Z,16Z,19Z)) [Mitochondrial Inner Membrane]
3. PS(16:0/22:6(4Z,7Z,10Z,13Z,16Z,19Z)) => PE(16:0/22:6(4Z,7Z,10Z,13Z,16Z,19Z)) + Carbon dioxide; enzyme: Phosphatidylserine decarboxylase proenzyme, mitochondrial (Pisd)
4. Transport: PE(16:0/22:6(4Z,7Z,10Z,13Z,16Z,19Z)) [Endoplasmic Reticulum Membrane] => PE(16:0/22:6(4Z,7Z,10Z,13Z,16Z,19Z)) [Mitochondrial Inner Membrane]
5. Ethanolamine + Adenosine triphosphate => Adenosine diphosphate + Hydrogen Ion + O-Phosphoethanolamine; enzyme: Choline/ethanolamine kinase (Chka); EC 2.7.1.82
6. Cytidine triphosphate + O-Phosphoethanolamine => CDP-Ethanolamine + Pyrophosphate; enzyme: Ethanolamine-phosphate cytidylyltransferase (Pcyt2); EC 2.7.7.14
7. CDP-Ethanolamine + DG(16:0/22:6(4Z,7Z,10Z,13Z,16Z,19Z)/0:0) => Cytidine monophosphate + PE(16:0/22:6(4Z,7Z,10Z,13Z,16Z,19Z)); enzyme: Cholinephosphotransferase 1 (Chpt1)

Linked pathways
Phosphatidylcholine Biosynthesis via PC(16:0/22:6(4Z,7Z,10Z,13Z,16Z,19Z))

Proteins
Phosphatidylserine decarboxylase proenzyme, mitochondrial (Pisd, D3ZAW2); Phosphatidylserine synthase 1 (Ptdss1, Q5PQL5); Ethanolamine-phosphate cytidylyltransferase (Pcyt2, O88637); Choline kinase alpha (Chka, Q01134); Cholinephosphotransferase 1 (Chpt1, Q66H21)

Metabolites
Adenosine diphosphate; Adenosine triphosphate; CDP-Ethanolamine; Carbon dioxide; Choline; Cytidine monophosphate; Cytidine triphosphate; DG(16:0/22:6(4Z,7Z,10Z,13Z,16Z,19Z)/0:0); Ethanolamine; Hydrogen Ion; L-Serine; O-Phosphoethanolamine; PC(16:0/22:6(4Z,7Z,10Z,13Z,16Z,19Z)); PE(16:0/22:6(4Z,7Z,10Z,13Z,16Z,19Z)); PS(16:0/22:6(4Z,7Z,10Z,13Z,16Z,19Z)); Pyrophosphate

References
PMID 15057822, PMID 15632090, PMID 22673903, PMID 15489334, PMID 6862014, PMID 2618245